553207.3 (emmamglass/ProbioticsAndWomensHealth): Glycerophospholipid metabolism
Organism: Corynebacterium matruchotii ATCC 14266
11 reactions and 12 genes.
The model file names no subsystems; reactions are grouped by the subsystem or pathway that their identifiers have in BiGG, VMH, KEGG or MetaCyc, so a group may be only a fragment of its pathway.
Gene identifiers with a prefix, such as jaj:EKL02_12380, appear to be sequence matches in KEGG and can belong to other species.

- Lecithin + H2O <=> Choline + H+ + 1,2-diacyl-sn-glycerol 3-phosphate in the cytosol. Phosphatidylcholine phosphatidohydrolase (EC 3.1.4.4), encoded by jaj:EKL02_12380.
- Phosphatidylethanolamine + H2O <=> 1,2-diacyl-sn-glycerol 3-phosphate + H+ + Aminoethanol in the cytosol. Phosphatidylethanolamine phosphatidohydrolase (EC 3.1.4.4), encoded by jaj:EKL02_12380.
- CTP + 1,2-diacyl-sn-glycerol 3-phosphate <=> PPi + CDP-diacylglycerol in the cytosol. CTP:phosphatidate cytidyltransferase (EC 2.7.7.41), encoded by cmv:CMUST_09525.
- Glycerol-3-phosphate + CDP-diacylglycerol <=> Phosphatidylglycerophosphate + CMP + H+ in the cytosol. CDPdiacylglycerol:sn-glycerol-3-phosphate 3-phosphatidyltransferase (EC 2.7.8.5), encoded by cted:CTEST_07490 or cmv:CMUST_09180.
- 2 Phosphatidylglycerol <=> Cardiolipin + Glycerol in the cytosol. cardiolipin synthase (EC 2.7.8.-), encoded by xph:XppCFBP6546_13635 or cmv:CMUST_13530.
- Glycerophosphoethanolamine + H2O => H+ + Glycerol-3-phosphate + Aminoethanol in the cytosol. Glycerophosphodiester phosphodiesterase (Glycerophosphoethanolamine) (EC 3.1.4.2, 3.1.4.46), encoded by cvt:B843_12275.
- NAD + Glycerol-3-phosphate <=> NADH + H+ + Glycerone-phosphate in the cytosol. 1.1.1.8-RXN (EC 1.1.1.94), encoded by cmv:CMUST_07270.
- NADP + Glycerol-3-phosphate <=> NADPH + H+ + Glycerone-phosphate in the cytosol. Glycerol-3-Phosphate Dehydrogenase (Nad(P)+)-(Nadp) (EC 1.1.1.94), encoded by cmv:CMUST_07270.
- FAD + Glycerol-3-phosphate <=> Glycerone-phosphate + FADH2 in the cytosol. RXN-6841 (EC 1.1.5.3, 1.1.99.5), encoded by cmv:CMUST_07780.
- Glycerophosphocholine + H2O => H+ + Glycerol-3-phosphate + Choline in the cytosol. Sn-Glycero-3-Phosphocholine Glycerophosphohydrolase (EC 3.1.4.2, 3.1.4.46), encoded by cvt:B843_12275.
- ps_BS + H+ <=> CO2 + Phosphatidylethanolamine in the cytosol. Phsophatidyl-L-serine carboxy-lyase (EC 4.1.1.65), encoded by lbl:LBL_1850 or lil:LA_2616 or lbj:LBJ_1632.